PHAs Metabolism in Achromobacter
Subsystem of Fig3A_workspace (cristalzucsd/Achromobacter_xylosoxidans), a genome-scale metabolic model of Achromobacter. It holds 55 reactions and 1 gene.
The model file names no subsystems; reactions are grouped by the subsystem or pathway that their identifiers have in BiGG, VMH, KEGG or MetaCyc, so a group may be only a fragment of its pathway.

1. 3 Hydroxyacyl ACPCoA Transacylase (R_3HAACOAT80)
   (R)-3-Hydroxyoctanoyl-[acyl-carrier protein] + CoA <-> Acyl carrier protein + (R)-Hydroxyoctanoyl-CoA  (cytosol)

2. 3R  3 Hydroxyacyl CoANADP oxidoreductase (R_RHACOAR80), EC 1.1.1.36
   3-Oxooctanoyl-CoA + H+ + NADPH <-> (R)-Hydroxyoctanoyl-CoA + NADP+  (cytosol)

3. R 3 Hydroxyacid Acyl CoA Synthetase  C141 (R_ACSPHAC141)
   3 hydroxy cis myristol 7 en + ATP + CoA -> (R)-3-hydroxy-cis-myristol-7-eoyl-CoA + AMP + Diphosphate  (cytosol)
   Genes: G_fig_222_273_peg_4374 [fig_222_273_peg_4374]

4. 3 hydroxyacyl Coa dehydratase   3R  3 hydroxy  7Z  tetradecenyl CoA (R_RECOAH21)
   (R)-3-hydroxy-cis-myristol-7-eoyl-CoA <-> H2O + Trans cis tetradeca 2 7 dienoyl CoA  (cytosol)

5. R 3 Hydroxyacid Acyl CoA Synthetase  C40 (R_ACSPHAC40)
   ATP + (R)-3-Hydroxybutanoate + CoA -> (R)-3-Hydroxybutyryl-CoA + AMP + Diphosphate  (cytosol)
   Genes: G_fig_222_273_peg_4374 [fig_222_273_peg_4374]

6. R 3 Hydroxyacid Acyl CoA Synthetase  C80 (R_ACSPHAC80)
   3 hydroxyoctanoic acid + ATP + CoA -> (R)-Hydroxyoctanoyl-CoA + AMP + Diphosphate  (cytosol)
   Genes: G_fig_222_273_peg_4374 [fig_222_273_peg_4374]

7. 3 Hydroxy 4 Acetylthiobutanoyl CoA Hydrolase (R_HATBH)
   3 Hydroxy 4 acetylthiobutanyl CoA + H2O -> 3 Hydroxy 4 acetylthiobutanoic acid + CoA + H+  (cytosol)

8. 3R  3 Hydroxyacyl CoANADP oxidoreductase (R_RHACOAR101)
   3 oxo 4Z decenoyl CoA + H+ + NADPH <-> 3 Hydroxy 4Z decenoyl CoA + NADP+  (cytosol)

9. 3 hydroxyacyl Coa dehydratase   R  3 hydroxy  4Z  decenyl CoA (R_RECOAH26)
   3 Hydroxy 4Z decenoyl CoA <-> 2 trans 4 cis decadienoyl CoA + H2O  (cytosol)

10. R hydroxy phenyl acyl CoA thioesterase  C101 (R_RHACOAEP101)
   3 Hydroxy 4Z decenoyl CoA + H2O -> 3 Hydroxy 4Z decenic acid + CoA + H+  (cytosol)

11. R 3 Hydroxyacid Acyl CoA Synthetase  C101 (R_ACSPHAC101)
   3 Hydroxy 4Z decenic acid + ATP + CoA -> 3 Hydroxy 4Z decenoyl CoA + AMP + Diphosphate  (cytosol)
   Genes: G_fig_222_273_peg_4374 [fig_222_273_peg_4374]

12. R  Hydroxyacyl CoANADP oxidoreductase (R_RHACOARP70)
   3 Oxophenylheptanoyl CoA + H+ + NADPH <-> 3 Hydroxyphenylheptanoyl CoA + NADP+  (cytosol)

13. R hydroxy phenyl acyl CoA thioesterase  Phenyl C70 (R_RHACOAEP70)
   3 Hydroxyphenylheptanoyl CoA + H2O -> 3 Hydroxy 7 phenylheptanoic acid + CoA + H+  (cytosol)

14. R 3 Hydroxyacid Acyl CoA Synthetase  Phenyl C70 (R_ACSPHACP70)
   3 Hydroxy 7 phenylheptanoic acid + ATP + CoA -> 3 Hydroxyphenylheptanoyl CoA + AMP + Diphosphate  (cytosol)
   Genes: G_fig_222_273_peg_4374 [fig_222_273_peg_4374]

15. R  Hydroxyacyl CoANADP oxidoreductase (R_RHACOARP90)
   3 Oxophenylnonanoyl CoA + H+ + NADPH <-> 3 Hydroxyphenylnonanoyl CoA + NADP+  (cytosol)

16. R hydroxy phenyl acyl CoA thioesterase  Phenyl C90 (R_RHACOAEP90)
   3 Hydroxyphenylnonanoyl CoA + H2O -> 3 Hydroxy 9 phenylnonanoic acid + CoA + H+  (cytosol)

17. R 3 Hydroxyacid Acyl CoA Synthetase  Phenyl C90 (R_ACSPHACP90)
   3 Hydroxy 9 phenylnonanoic acid + ATP + CoA -> 3 Hydroxyphenylnonanoyl CoA + AMP + Diphosphate  (cytosol)
   Genes: G_fig_222_273_peg_4374 [fig_222_273_peg_4374]

18. R 3 Hydroxyacid Acyl CoA Synthetase  C100 (R_ACSPHAC100)
   3 hydroxydecanoic acid + ATP + CoA -> (R)-Hydroxydecanoyl-CoA + AMP + Diphosphate  (cytosol)
   Genes: G_fig_222_273_peg_4374 [fig_222_273_peg_4374]

19. R hydroxy acyl CoA thioesterase  C100 (R_RHACOAE100)
   (R)-Hydroxydecanoyl-CoA + H2O -> 3 hydroxydecanoic acid + CoA + H+  (cytosol)

20. R 3 Hydroxyacid Acyl CoA Synthetase  C120 (R_ACSPHAC120)
   3 Hydroxydodecanoic acid + ATP + CoA -> (R)-3-Hydroxydodecanoyl-CoA + AMP + Diphosphate  (cytosol)
   Genes: G_fig_222_273_peg_4374 [fig_222_273_peg_4374]

21. R hydroxy acyl CoA thioesterase  C120 (R_RHACOAE120)
   (R)-3-Hydroxydodecanoyl-CoA + H2O -> 3 Hydroxydodecanoic acid + CoA + H+  (cytosol)

22. R 3 Hydroxyacid Acyl CoA Synthetase  C121 (R_ACSPHAC121)
   3 Hydroxydodecanoic 5 en acid + ATP + CoA -> (R)-Hydroxydodecanoyl-5-en-CoA + AMP + Diphosphate  (cytosol)
   Genes: G_fig_222_273_peg_4374 [fig_222_273_peg_4374]

23. R hydroxy acyl CoA thioesterase  C121 (R_RHACOAE121)
   (R)-Hydroxydodecanoyl-5-en-CoA + H2O -> 3 Hydroxydodecanoic 5 en acid + CoA + H+  (cytosol)

24. R 3 Hydroxyacid Acyl CoA Synthetase  C121d6 (R_ACSPHAC121d6)
   3 Hydroxydodecanoic 6 en acid + ATP + CoA -> 3 hydroxy 6Z dodedecenyl CoA + AMP + Diphosphate  (cytosol)
   Genes: G_fig_222_273_peg_4374 [fig_222_273_peg_4374]

25. R hydroxy acyl CoA thioesterase  C121d6 (R_RHACOAE121d6)
   3 hydroxy 6Z dodedecenyl CoA + H2O -> 3 Hydroxydodecanoic 6 en acid + CoA + H+  (cytosol)

26. R 3 Hydroxyacid Acyl CoA Synthetase  C140 (R_ACSPHAC140)
   3 Hydroxytetradecanoic acid + ATP + CoA -> (R)-3-hydroxytetradecanoyl-coa + AMP + Diphosphate  (cytosol)
   Genes: G_fig_222_273_peg_4374 [fig_222_273_peg_4374]

27. R hydroxy acyl CoA thioesterase  C140 (R_RHACOAE140)
   (R)-3-hydroxytetradecanoyl-coa + H2O -> 3 Hydroxytetradecanoic acid + CoA + H+  (cytosol)

28. R 3 Hydroxyacid Acyl CoA Synthetase  C141 (R_ACSPHAC141d5)
   3 hydroxy 5Z tetradecenic acid + ATP + CoA -> 3 hydroxy 5Z tetradecenyl CoA + AMP + Diphosphate  (cytosol)
   Genes: G_fig_222_273_peg_4374 [fig_222_273_peg_4374]

29. R hydroxy acyl CoA thioesterase  C141 (R_RHACOAE141d5)
   3 hydroxy 5Z tetradecenyl CoA + H2O -> 3 hydroxy 5Z tetradecenic acid + CoA + H+  (cytosol)

30. R 3 Hydroxyacid Acyl CoA Synthetase  C142 (R_ACSPHAC142)
   3 hydroxy 5Z 8Z tetradecedienic acid + ATP + CoA -> 3 hydroxy 5Z 8Z tetradecedienyl CoA + AMP + Diphosphate  (cytosol)
   Genes: G_fig_222_273_peg_4374 [fig_222_273_peg_4374]

31. R hydroxy acyl CoA thioesterase  C142 (R_RHACOAE142)
   3 hydroxy 5Z 8Z tetradecedienyl CoA + H2O -> 3 hydroxy 5Z 8Z tetradecedienic acid + CoA + H+  (cytosol)

32. R 3 Hydroxyacid Acyl CoA Synthetase  C160 (R_ACSPHAC160)
   3 Hydroxyhexadecanoic acid + ATP + CoA -> 3 Hydroxyhexadecanoyl CoA + AMP + Diphosphate  (cytosol)
   Genes: G_fig_222_273_peg_4374 [fig_222_273_peg_4374]

33. R hydroxy acyl CoA thioesterase  C160 (R_RHACOAE160)
   3 Hydroxyhexadecanoyl CoA + H2O -> 3 Hydroxyhexadecanoic acid + CoA + H+  (cytosol)

34. R 3 Hydroxyacid Acyl CoA Synthetase  C50 (R_ACSPHAC50)
   3 Hydroxypentanoic acid + ATP + CoA -> 3 Hydroxpypentoyl CoA + AMP + Diphosphate  (cytosol)
   Genes: G_fig_222_273_peg_4374 [fig_222_273_peg_4374]

35. R hydroxy acyl CoA thioesterase  C50 (R_RHACOAE50)
   3 Hydroxpypentoyl CoA + H2O -> 3 Hydroxypentanoic acid + CoA + H+  (cytosol)

36. R 3 Hydroxyacid Acyl CoA Synthetase  C60 (R_ACSPHAC60)
   3 hydroxyhexanoic acid + ATP + CoA -> (R)-Hydroxyhexanoyl-CoA + AMP + Diphosphate  (cytosol)
   Genes: G_fig_222_273_peg_4374 [fig_222_273_peg_4374]

37. R hydroxy acyl CoA thioesterase  C60 (R_RHACOAE60)
   (R)-Hydroxyhexanoyl-CoA + H2O -> 3 hydroxyhexanoic acid + CoA + H+  (cytosol)

38. R 3 Hydroxyacid Acyl CoA Synthetase  C70 (R_ACSPHAC70)
   3 hydroxyheptanoic acid + ATP + CoA -> 3 Hydroxyheptanoyl CoA + AMP + Diphosphate  (cytosol)
   Genes: G_fig_222_273_peg_4374 [fig_222_273_peg_4374]

39. R hydroxy acyl CoA thioesterase  C70 (R_RHACOAE70)
   3 Hydroxyheptanoyl CoA + H2O -> 3 hydroxyheptanoic acid + CoA + H+  (cytosol)

40. R 3 Hydroxyacid Acyl CoA Synthetase  C90 (R_ACSPHAC90)
   3 hydroxynonanoic acid + ATP + CoA -> 3 Hydroxynonanoyl CoA + AMP + Diphosphate  (cytosol)
   Genes: G_fig_222_273_peg_4374 [fig_222_273_peg_4374]

41. R hydroxy acyl CoA thioesterase  C90 (R_RHACOAE90)
   3 Hydroxynonanoyl CoA + H2O -> 3 hydroxynonanoic acid + CoA + H+  (cytosol)

42. R 3 Hydroxyacid Acyl CoA Synthetase  Phenyl C100 (R_ACSPHACP100)
   3 Hydroxy 10 phenyldecanoic acid + ATP + CoA -> 3 Hydroxyphenyldecanoyl CoA + AMP + Diphosphate  (cytosol)
   Genes: G_fig_222_273_peg_4374 [fig_222_273_peg_4374]

43. R hydroxy phenyl acyl CoA thioesterase  Phenyl C100 (R_RHACOAEP100)
   3 Hydroxyphenyldecanoyl CoA + H2O -> 3 Hydroxy 10 phenyldecanoic acid + CoA + H+  (cytosol)

44. R 3 Hydroxyacid Acyl CoA Synthetase  Phenyl C40 (R_ACSPHACP40)
   3 Hydroxyphenylbutanoic acid + ATP + CoA -> 3 Hydroxyphenylbutanoyl CoA + AMP + Diphosphate  (cytosol)
   Genes: G_fig_222_273_peg_4374 [fig_222_273_peg_4374]

45. R hydroxy phenyl acyl CoA thioesterase  Phenyl C40 (R_RHACOAEP40)
   3 Hydroxyphenylbutanoyl CoA + H2O -> 3 Hydroxyphenylbutanoic acid + CoA + H+  (cytosol)

46. R 3 Hydroxyacid Acyl CoA Synthetase  Phenyl C50 (R_ACSPHACP50)
   3 Hydroxy 5 phenylpentanoic acic + ATP + CoA -> 3 Hydroxyphenylpentanoyl CoA + AMP + Diphosphate  (cytosol)
   Genes: G_fig_222_273_peg_4374 [fig_222_273_peg_4374]

47. R hydroxy phenyl acyl CoA thioesterase  Phenyl C50 (R_RHACOAEP50)
   3 Hydroxyphenylpentanoyl CoA + H2O -> 3 Hydroxy 5 phenylpentanoic acic + CoA + H+  (cytosol)

48. R 3 Hydroxyacid Acyl CoA Synthetase  Phenyl C60 (R_ACSPHACP60)
   3 Hydroxy 6 phenylhexanoic acid + ATP + CoA -> 3 Hydroxyphenylhexanoyl CoA + AMP + Diphosphate  (cytosol)
   Genes: G_fig_222_273_peg_4374 [fig_222_273_peg_4374]

49. R hydroxy phenyl acyl CoA thioesterase  Phenyl C60 (R_RHACOAEP60)
   3 Hydroxyphenylhexanoyl CoA + H2O -> 3 Hydroxy 6 phenylhexanoic acid + CoA + H+  (cytosol)

50. R 3 Hydroxyacid Acyl CoA Synthetase  Phenyl C80 (R_ACSPHACP80)
   3 Hydroxy 8 phenyloctanoic acid + ATP + CoA -> 3 Hydroxyphenyloctanoyl CoA + AMP + Diphosphate  (cytosol)
   Genes: G_fig_222_273_peg_4374 [fig_222_273_peg_4374]

51. R hydroxy phenyl acyl CoA thioesterase  Phenyl C80 (R_RHACOAEP80)
   3 Hydroxyphenyloctanoyl CoA + H2O -> 3 Hydroxy 8 phenyloctanoic acid + CoA + H+  (cytosol)

52. R 3 Hydroxyacid Acyl CoA Synthetase  Acetylthio C40 (R_ACSPHACT40)
   3 Hydroxy 4 acetylthiobutanoic acid + ATP + CoA -> 3 Hydroxy 4 acetylthiobutanyl CoA + AMP + Diphosphate  (cytosol)
   Genes: G_fig_222_273_peg_4374 [fig_222_273_peg_4374]

53. R hydroxy acetylthio acyl CoA thioesterase  Acetylthio C40 (R_RHACOAET40)
   3 Hydroxy 4 acetylthiobutanyl CoA + H2O -> 3 Hydroxy 4 acetylthiobutanoic acid + CoA + H+  (cytosol)

54. R 3 Hydroxyacid Acyl CoA Synthetase  Acetylthio C60 (R_ACSPHACT60)
   3 Hydroxy 6acetylthiohexanoic acid + ATP + CoA -> 3 Hydroxy 6 acetylthiohexanoyl CoA + AMP + Diphosphate  (cytosol)
   Genes: G_fig_222_273_peg_4374 [fig_222_273_peg_4374]

55. R hydroxy acetylthio acyl CoA thioesterase  Acetylthio C60 (R_RHACOAET60)
   3 Hydroxy 6 acetylthiohexanoyl CoA + H2O -> 3 Hydroxy 6acetylthiohexanoic acid + CoA + H+  (cytosol)